Purine catabolism in Streptococcus agalactiae GB00893
Subsystem of AGORA2 Streptococcus agalactiae GB00893, a genome-scale metabolic model of Streptococcus agalactiae GB00893, version 2.01. It holds 14 reactions and 16 genes.

- 5-amino-1-(5-phospho-D-ribosyl)imidazole-4-carboxylate + H+ -> 5-amino-1-(5-phospho-D-ribosyl)imidazole + CO2 in the cytosol. 5aizc decarboxylase (EC 4.1.1.21), encoded by (SAG0348_RS114740 and SAG0348_RS114735) or SAG0348_RS114740 or SAG0348_RS114735. MetaNetX MNXR81638.
- 5-Hydroxyisourate + H2O <-> 5-Hydroxy-2-oxo-4-ureido-2,5-dihydro-1H-imidazole-5-carboxylate + H+ in the cytosol. 5-Hydroxyisourate amidohydrolase, encoded by WP_000275475.1 or SAG0348_RS111845.
- Adenosine + H2O + H+ -> Inosine + Ammonium in the cytosol. Adenosine Deaminase (EC 3.5.4.4), encoded by SAG0348_RS114485 or WP_000189639.1. Rhea 24411; KEGG R01560; MetaNetX MNXR95432.
- Inosine + phosphate <-> Hypoxanthine + alpha-D-Ribose 1-phosphate in the cytosol. Purine-Nucleoside Phosphorylase (Inosine) (EC 2.4.2.1, 2.4.2.15), encoded by (SAG0348_RS111185 or SAG0348_RS111195) or (WP_000022114.1 or WP_000173383.1). Rhea 27649; KEGG R01863; MetaNetX MNXR103347.
- Deoxyinosine + phosphate <-> 2-Deoxy-D-ribose 1-phosphate + Hypoxanthine in the cytosol. Purine-Nucleoside Phosphorylase (Deoxyinosine) (EC 2.4.2.1, 2.4.2.4), encoded by (SAG0348_RS111195 or SAG0348_RS111185) or (WP_000022114.1 or WP_000173383.1). Rhea 27753; KEGG R02748; MetaNetX MNXR103348.
- 2-deoxyadenosine + phosphate <-> 2-Deoxy-D-ribose 1-phosphate + Adenine in the cytosol. Purine-Nucleoside Phosphorylase (Deoxyadenosine) (EC 2.4.2.1), encoded by (SAG0348_RS111185 or SAG0348_RS111195) or (WP_000173383.1 or WP_000022114.1). Rhea 27745; KEGG R02557; MetaNetX MNXR103344.
- Deoxyguanosine + phosphate <-> 2-Deoxy-D-ribose 1-phosphate + Guanine in the cytosol. Purine-Nucleoside Phosphorylase (Deoxyguanosine) (EC 2.4.2.1, 2.4.2.4), encoded by (SAG0348_RS111185 or SAG0348_RS111195) or (WP_000173383.1 or WP_000022114.1). Rhea 27741; KEGG R01969; MetaNetX MNXR103346.
- Guanine + H2O + H+ -> Ammonium + Xanthine in the cytosol. Guanine Deaminase (EC 3.5.4.3), encoded by WP_000189639.1 or SAG0348_RS114485. Rhea 14668; KEGG R01676; MetaNetX MNXR100464.
- H2O + Xanthine <-> 5-Ureido-4-imidazole carboxylate + H+ in the cytosol. Xanthine hydrolysis, encoded by SAG0348_RS113875.
- 5-Phospho-alpha-D-ribose 1-diphosphate + Xanthine -> Diphosphate + Xanthosine 5-phosphate in the cytosol. xanthine phosphoribosyltransferase (EC 2.4.2.22, 2.4.2.8), encoded by (SAG0348_RS115765 or hpt) or (QOR44_RS05425 or SAG0348_RS111665). KEGG R02142; MetaNetX MNXR105243.
- Guanosine + phosphate <-> Guanine + alpha-D-Ribose 1-phosphate in the cytosol. Purine-Nucleoside Phosphorylase (Guanosine) (EC 2.4.2.1, 2.4.2.15), encoded by (SAG0348_RS111185 or SAG0348_RS111195) or (WP_000022114.1 or WP_000173383.1). Rhea 13236; KEGG R02147; MetaNetX MNXR103345.
- Nebularine + phosphate <-> Purine + alpha-D-Ribose 1-phosphate in the cytosol. Purine nucleoside:orthophosphate ribosyltransferase, encoded by WP_000173383.1 or WP_000022114.1.
- N-Formimidoylglycine <-> 4-Imidazolone + H2O + H+ in the cytosol. N-Formiminoglycine hydroxylase, encoded by SAG0348_RS113875.
- H2O + IMP -> Inosine + phosphate in the cytosol. 5-Nucleotidase (IMP) (EC 3.1.3.5, 3.1.3.99), encoded by SAG0348_RS118250. Rhea 27721; KEGG R01126; MetaNetX MNXR102030.

Genes: SAG0348_RS114740, SAG0348_RS114735, WP_000275475.1, SAG0348_RS111845, SAG0348_RS114485, WP_000189639.1, SAG0348_RS113875, SAG0348_RS118250, WP_000173383.1, WP_000022114.1, SAG0348_RS111185, SAG0348_RS111195, SAG0348_RS115765, hpt, QOR44_RS05425, SAG0348_RS111665